# Pyruvate metabolism - Maribacter sp. MJ134
KEGG pathway mare00620
Organism: Maribacter sp. MJ134 (Prokaryotes > Bacteria > Bacteroidota > Maribacter)
The steps and any description are KEGG's general ones. This genome's genes are matched to them by orthology.
Only part of this genome's gene assignments is listed here.
Class: Metabolism > Carbohydrate metabolism

## Pyruvate oxidation, pyruvate => acetyl-CoA (module M00307, complete in this genome)
Step 1: Pyruvate + Thiamin diphosphate => 2-(alpha-Hydroxyethyl)thiamine diphosphate. Pyruvate + Thiamin diphosphate <=> 2-(alpha-Hydroxyethyl)thiamine diphosphate + CO2 (R00014, EC 1.2.4.1). Catalysed by pyruvate dehydrogenase E1 component subunit alpha: pdhA (EJ994_00305); pyruvate dehydrogenase E1 component subunit beta: EJ994_00425.
Step 2: 2-(alpha-Hydroxyethyl)thiamine diphosphate + Enzyme N6-(lipoyl)lysine <=> [Dihydrolipoyllysine-residue acetyltransferase] S-acetyldihydrolipoyllysine + Thiamin diphosphate (R03270, EC 1.2.4.1). Catalysed by pyruvate dehydrogenase E1 component subunit alpha: pdhA; pyruvate dehydrogenase E1 component subunit beta: EJ994_00425.
Step 3: [Dihydrolipoyllysine-residue acetyltransferase] S-acetyldihydrolipoyllysine <=> Acetyl-CoA + Enzyme N6-(dihydrolipoyl)lysine. Acetyl-CoA + Enzyme N6-(dihydrolipoyl)lysine <=> CoA + [Dihydrolipoyllysine-residue acetyltransferase] S-acetyldihydrolipoyllysine (R02569, EC 2.3.1.12). Catalysed by pyruvate dehydrogenase E2 component (dihydrolipoyllysine-residue acetyltransferase): EJ994_00310.
- Alternative to steps 1-3: Pyruvate => Acetyl-CoA. Pyruvate + CoA + NAD+ <=> Acetyl-CoA + CO2 + NADH + H+ (R00209, EC 1.2.1.104). Catalysed by pyruvate dehydrogenase E1 component subunit alpha: pdhA; pyruvate dehydrogenase E1 component subunit beta: EJ994_00425; dihydrolipoyl dehydrogenase: lpdA (EJ994_02190), lpdA (EJ994_05985); pyruvate dehydrogenase E2 component (dihydrolipoyllysine-residue acetyltransferase): EJ994_00310.
Step 4: Enzyme N6-(dihydrolipoyl)lysine <=> Enzyme N6-(lipoyl)lysine. Enzyme N6-(dihydrolipoyl)lysine + NAD+ <=> Enzyme N6-(lipoyl)lysine + NADH + H+ (R07618, EC 1.8.1.4). Catalysed by dihydrolipoyl dehydrogenase: lpdA.

## Phosphate acetyltransferase-acetate kinase pathway, acetyl-CoA => acetate (module M00579, complete in this genome)
Step 1: Acetyl-CoA <=> Acetyl phosphate. Acetyl-CoA + Orthophosphate <=> CoA + Acetyl phosphate (R00230, EC 2.3.1.8). Catalysed by phosphate acetyltransferase: EJ994_10865.
Step 2: Acetyl phosphate <=> Acetate. ATP + Acetate <=> ADP + Acetyl phosphate (R00315, EC 2.7.2.1). Catalysed by acetate kinase: EJ994_10860.

## CAM (Crassulacean acid metabolism), dark (module M00168, complete in this genome)
Step 1: Phosphoenolpyruvate + CO2 => Oxaloacetate. Orthophosphate + Oxaloacetate <=> H2O + Phosphoenolpyruvate + CO2 (R00345, EC 4.1.1.31). Catalysed by phosphoenolpyruvate carboxylase: EJ994_01460.
Step 2: Oxaloacetate <=> (S)-Malate. (S)-Malate + NAD+ <=> Oxaloacetate + NADH + H+ (R00342, EC 1.1.1.37). Catalysed by malate dehydrogenase: EJ994_08685.

## Further reactions
- (S)-Malate <=> Pyruvate + CO2. (S)-Malate + NADP+ <=> Pyruvate + CO2 + NADPH + H+ (R00216, EC 1.1.1.40). Catalysed by malate dehydrogenase (oxaloacetate-decarboxylating)(NADP+): EJ994_09840.
- Phosphoenolpyruvate => Pyruvate. ATP + Pyruvate <=> ADP + Phosphoenolpyruvate (R00200, EC 2.7.1.40). Catalysed by pyruvate kinase: pyk (EJ994_14385).
- Acetate <=> Acetyl adenylate. ATP + Acetate <=> Diphosphate + Acetyl adenylate (R00316, EC 6.2.1.1). Catalysed by acetyl-CoA synthetase: acs (EJ994_06830).
- Acetyl adenylate <=> Acetyl-CoA. Acetyl adenylate + CoA <=> AMP + Acetyl-CoA (R00236, EC 6.2.1.1). Catalysed by acetyl-CoA synthetase: acs.
- Acetyl-CoA => Acetoacetyl-CoA. 2 Acetyl-CoA <=> CoA + Acetoacetyl-CoA (R00238, EC 2.3.1.9). Catalysed by acetyl-CoA C-acetyltransferase: EJ994_02520.
- Acetyl-CoA => Malonyl-CoA. ATP + Acetyl-CoA + HCO3- <=> ADP + Orthophosphate + Malonyl-CoA (R00742, EC 6.4.1.2). Catalysed by acetyl-CoA carboxylase, biotin carboxylase subunit: accC (EJ994_13685); acetyl-CoA carboxylase carboxyl transferase subunit alpha: EJ994_07330; acetyl-CoA carboxylase carboxyl transferase subunit beta: EJ994_00915; acetyl-CoA carboxylase biotin carboxyl carrier protein: accB (EJ994_13680).
- Acetyl-CoA => alpha-Isopropylmalate. alpha-Isopropylmalate + CoA <=> Acetyl-CoA + 3-Methyl-2-oxobutanoic acid + H2O (R01213, EC 2.3.3.13). Catalysed by 2-isopropylmalate synthase: EJ994_04100.
- Oxaloacetate <=> Phosphoenolpyruvate. ATP + Oxaloacetate <=> ADP + Phosphoenolpyruvate + CO2 (R00341, EC 4.1.1.49). Catalysed by phosphoenolpyruvate carboxykinase (ATP): pckA (EJ994_15560).
- Phosphoenolpyruvate => Pyruvate. Nucleoside triphosphate + Pyruvate <=> NDP + Phosphoenolpyruvate (R02320, EC 2.7.1.40). Catalysed by pyruvate kinase: pyk.
- (S)-Malate <=> Fumarate. (S)-Malate <=> Fumarate + H2O (R01082, EC 4.2.1.2). Catalysed by fumarate hydratase, class II: fumC (EJ994_06235).
- (S)-Lactate => Pyruvate. (S)-Lactate + 2 Ferricytochrome c <=> Pyruvate + 2 Ferrocytochrome c + 2 H+ (R00196, EC 1.1.2.3). Catalysed by L-lactate dehydrogenase (cytochrome): EJ994_10505.
- (R)-S-Lactoylglutathione => (R)-Lactate. (R)-S-Lactoylglutathione + H2O <=> Glutathione + (R)-Lactate (R01736, EC 3.1.2.6). Catalysed by hydroxyacylglutathione hydrolase: EJ994_08895.
- (R)-Lactaldehyde <=> Methylglyoxal. (R)-Lactaldehyde + NAD+ <=> Methylglyoxal + NADH + H+ (R02527, EC 1.1.1.79). Catalysed by glyoxylate/hydroxypyruvate reductase: EJ994_04765.
- Methylglyoxal <=> (S)-Lactaldehyde. (S)-Lactaldehyde + NADP+ <=> Methylglyoxal + NADPH + H+ (R02260, EC 1.1.1.283). Catalysed by methylglyoxal/glyoxal reductase: EJ994_12820.
- (R)-S-Lactoylglutathione <=> Methylglyoxal. (R)-S-Lactoylglutathione <=> Glutathione + Methylglyoxal (R02530, EC 4.4.1.5). Catalysed by lactoylglutathione lyase: EJ994_04860, EJ994_11800, EJ994_13835.

## Modules complete in this genome
- Phosphate acetyltransferase-acetate kinase pathway, acetyl-CoA => acetate (M00579)
- CAM (Crassulacean acid metabolism), dark (M00168)
- Pyruvate oxidation, pyruvate => acetyl-CoA (M00307)
